Lysine biosynthesis in Lacticaseibacillus paracasei
Subsystem of Lactobacillus paracasei strain DPC2071 (Tjmoutinho/Lactobacillus), a genome-scale metabolic model of Lacticaseibacillus paracasei. It holds 8 reactions and 6 genes.
The model file names no subsystems; reactions are grouped by the subsystem or pathway that their identifiers have in BiGG, VMH, KEGG or MetaCyc, so a group may be only a fragment of its pathway.

reaction | equation | compartment | EC | gene rule | PMID
Acetyl-L,L-diaminopimelate aminotransferase | 2-Oxoglutarate + N-acetyl-LL-2,6-diaminopimelate ⇌ L-Glutamate + L-2-Acetamido-6-oxopimelate | cytosol | 2.6.1.- | 1597__SBML_DOTrSBML_DOT__peg_._2244 or 1597__SBML_DOTrSBML_DOT__peg_._582 | -
Acetyl-CoA:L-2,3,4,5-tetrahydrodipicolinate N2-acetyltransferase | H2O + Acetyl-CoA + tetrahydrodipicolinate ⇌ CoA + L-2-Acetamido-6-oxopimelate | cytosol | 2.3.1.89 | 1597__SBML_DOTrSBML_DOT__peg_._73 | -
N6-Acetyl-LL-2,6-diaminoheptanedioate amidohydrolase | H2O + N-acetyl-LL-2,6-diaminopimelate ⇌ Acetate + LL-2,6-Diaminopimelate | cytosol | 3.5.1.47 | 1597__SBML_DOTrSBML_DOT__peg_._72 | -
LL-2,6-Diaminoheptanedioate 2-epimerase | LL-2,6-Diaminopimelate ⇌ meso-2,6-Diaminopimelate | cytosol | 5.1.1.7 | 1597__SBML_DOTrSBML_DOT__peg_._76 | -
meso-2,6-diaminoheptanedioate carboxy-lyase (L-lysine-forming) | H+ + meso-2,6-Diaminopimelate ⇌ CO2 + L-Lysine | cytosol | 4.1.1.20 | 1597__SBML_DOTrSBML_DOT__peg_._74 | -
UDP-N-acetylmuramoyl-L-alanyl-D-glutamate:(L)-meso-2,6-diaminoheptanedioate gamma-ligase (ADP-forming) | ATP + meso-2,6-Diaminopimelate + UDP-N-acetylmuramoyl-L-alanyl-D-glutamate → ADP + Phosphate + H+ + UDP-N-acetylmuramoyl-L-alanyl-D-gamma-glutamyl-meso-2-6-diaminopimelate | cytosol | 6.3.2.13 | - | -
UDP-N-acetylmuramoyl-L-alanyl-D-glutamyl-meso-2,6-diaminoheptanedioate:D-alanyl-D-alanine ligase(ADP-forming) | ATP + Ala-Ala + UDP-N-acetylmuramoyl-L-alanyl-D-gamma-glutamyl-meso-2-6-diaminopimelate → ADP + Phosphate + H+ + UDP-N-acetylmuramoyl-L-alanyl-D-glutamyl-6-carboxy-L-lysyl-D-alanyl- D-alanine | cytosol | 6.3.2.10, 6.3.2.15 | - | -
rxn03012 | L-2-Amino-6-oxopimelate → H2O + H+ + tetrahydrodipicolinate | cytosol | 3.5.99.- | - | -